A KEGG organism pathway
Organism: Paraburkholderia dioscoreae (Prokaryotes > Bacteria > Betaproteobacteria > Paraburkholderia) (part 5 of 10)
The steps and any description are KEGG's general ones. This genome's genes are matched to them by orthology.

[Reaction sequence 76 (genes listed for only part of it)]
4. Hydrogen peroxide => Oxygen. 2 Hydrogen peroxide <=> Oxygen + 2 H2O (R00009, EC 1.11.1.6). Catalysed by catalase: katA (PDMSB3_0556), PDMSB3_0922, srpA (PDMSB3_1421.1), katE (PDMSB3_1891.1).
5. From the product of step 3: Glyoxylate + L-Glutamate <=> 2-Oxoglutarate + Glycine. Glycine + 2-Oxoglutarate <=> Glyoxylate + L-Glutamate (R00372, EC 2.6.1.44, 2.6.1.-). Catalysed by alanine-glyoxylate transaminase / serine-glyoxylate transaminase / serine-pyruvate transaminase: sgaA (PDMSB3_0039.1); 2-aminoadipate transaminase: PDMSB3_0496.1, PDMSB3_1188.
* Alternative to step 5: Glyoxylate <=> Glycine. L-Alanine + Glyoxylate <=> Pyruvate + Glycine (R00369, EC 2.6.1.44, 2.6.1.-). Catalysed by alanine-glyoxylate transaminase / serine-glyoxylate transaminase / serine-pyruvate transaminase: sgaA; 2-aminoadipate transaminase: PDMSB3_0496.1, PDMSB3_1188.
6. Glycine <=> L-Serine. Reaction R00945 (glyA), as in step 4 of reaction sequence 22.
7. L-Serine + Glyoxylate <=> Hydroxypyruvate + Glycine (R00588, EC 2.6.1.45). Catalysed by alanine-glyoxylate transaminase / serine-glyoxylate transaminase / serine-pyruvate transaminase: sgaA.
8. Hydroxypyruvate <=> D-Glycerate. D-Glycerate + NAD+ <=> Hydroxypyruvate + NADH + H+ (R01388, EC 1.1.1.29, 1.1.1.81). Catalysed by glycerate dehydrogenase: hprA (PDMSB3_2171.1); glyoxylate/hydroxypyruvate/2-ketogluconate reductase: tiaE (PDMSB3_2361), gyaR (PDMSB3_3235); glyoxylate/hydroxypyruvate reductase: ghrA (PDMSB3_0269), PDMSB3_1611.1, PDMSB3_2785.1. Alternatively: D-Glycerate + NADP+ <=> Hydroxypyruvate + NADPH + H+ (R01392, EC 1.1.1.79, 1.1.1.81). Catalysed by glyoxylate/hydroxypyruvate/2-ketogluconate reductase: tiaE, gyaR; glyoxylate/hydroxypyruvate reductase: ghrA, PDMSB3_1611.1, PDMSB3_2785.1.
9. D-Glycerate <=> 3-Phospho-D-glycerate. Reaction R01514. No gene is listed for this step.
10. From the product of step 7: Glycine <=> Ammonia. Reaction R01221 (gcvP, PDMSB3_3317.1, gcvPB, odhL, lpd, PDMSB3_2876, gcvT, gcvH), as in step 4 of reaction sequence 51.

[Reaction sequence 77 (genes listed for only part of it)]
1. Uroporphyrinogen III <=> Precorrin 2. Reaction R03194 (PDMSB3_0854, cobA, PDMSB3_0974), as in step 1 of reaction sequence 74.
2. Precorrin 2 <=> Precorrin 3A. S-Adenosyl-L-methionine + Precorrin 2 <=> S-Adenosyl-L-homocysteine + Precorrin 3A + H+ (R03948, EC 2.1.1.130). Catalysed by precorrin-2/cobalt-factor-2 C20-methyltransferase: cobI.
3. Precorrin 3A <=> Precorrin 3B. Precorrin 3A + Oxygen + NADH + H+ <=> Precorrin 3B + NAD+ + H2O (R05217, EC 1.14.13.83). Catalysed by precorrin-3B synthase: PDMSB3_1861.1.
4. Precorrin 3B <=> Precorrin 4. S-Adenosyl-L-methionine + Precorrin 3B <=> S-Adenosyl-L-homocysteine + Precorrin 4 (R05180, EC 2.1.1.131). Catalysed by cobalt-precorrin 5A hydrolase / cobalt-factor III methyltransferase / precorrin-3B C17-methyltransferase: PDMSB3_1864.1.
5. Precorrin 4 <=> Precorrin 5. S-Adenosyl-L-methionine + Precorrin 4 <=> S-Adenosyl-L-homocysteine + Precorrin 5 (R05181, EC 2.1.1.133). Catalysed by precorrin-4/cobalt-precorrin-4 C11-methyltransferase: cobM.
6. Precorrin 5 <=> Precorrin 6X. Reaction R05219. No gene is listed for this step.
7. Precorrin 6X <=> Precorrin 6Y. Precorrin 6Y + NADP+ <=> Precorrin 6X + NADPH + H+ (R05150, EC 1.3.1.54). Catalysed by precorrin-6A/cobalt-precorrin-6A reductase: cobK.
8. Precorrin 6Y <=> Precorrin 8X. 2 S-Adenosyl-L-methionine + Precorrin 6Y <=> 2 S-Adenosyl-L-homocysteine + Precorrin 8X + CO2 (R05149, EC 2.1.1.132). Catalysed by precorrin-6B C5,15-methyltransferase / cobalt-precorrin-6B C5,C15-methyltransferase: cobL.
9. Precorrin 8X <=> Hydrogenobyrinate (R05177, EC 5.4.99.61). Catalysed by precorrin-8X/cobalt-precorrin-8 methylmutase: cobH.
10. Hydrogenobyrinate <=> Hydrogenobyrinate a,c diamide. Hydrogenobyrinate + 2 L-Glutamine + 2 ATP + 2 H2O <=> Hydrogenobyrinate a,c diamide + 2 Orthophosphate + 2 L-Glutamate + 2 ADP (R05224, EC 6.3.5.9). Catalysed by cobyrinic acid a,c-diamide synthase: cobB.
11. Hydrogenobyrinate a,c diamide <=> Cob(II)yrinate a,c diamide. Hydrogenobyrinate a,c diamide + Cobalt ion + ATP + H2O <=> Cob(II)yrinate a,c diamide + Orthophosphate + ADP + H+ (R05227, EC 6.6.1.2). Catalysed by cobaltochelatase CobN: cobN (PDMSB3_1438.1); cobaltochelatase CobS: PDMSB3_1811.1.

[Reaction sequence 78 (genes listed for only part of it)]
1. UDP-N-acetyl-alpha-D-glucosamine <=> UDP-3-O-(3-hydroxytetradecanoyl)-N-acetylglucosamine. (3R)-3-Hydroxytetradecanoyl-[acyl-carrier protein] + UDP-N-acetyl-alpha-D-glucosamine <=> Acyl-carrier protein + UDP-3-O-(3-hydroxytetradecanoyl)-N-acetylglucosamine (R04567, EC 2.3.1.129). Catalysed by UDP-N-acetylglucosamine acyltransferase: lpxA (PDMSB3_2580).
2. UDP-3-O-(3-hydroxytetradecanoyl)-N-acetylglucosamine <=> UDP-3-O-(3-hydroxytetradecanoyl)-D-glucosamine. UDP-3-O-(3-hydroxytetradecanoyl)-N-acetylglucosamine + H2O <=> UDP-3-O-(3-hydroxytetradecanoyl)-D-glucosamine + Acetate (R04587, EC 3.5.1.108). Catalysed by UDP-3-O-[3-hydroxymyristoyl] N-acetylglucosamine deacetylase: lpxC (PDMSB3_0017.3), lpxC (PDMSB3_3882).
3. UDP-3-O-(3-hydroxytetradecanoyl)-D-glucosamine <=> UDP-2,3-bis(3-hydroxytetradecanoyl)glucosamine. UDP-3-O-(3-hydroxytetradecanoyl)-D-glucosamine + (3R)-3-Hydroxytetradecanoyl-[acyl-carrier protein] <=> UDP-2,3-bis(3-hydroxytetradecanoyl)glucosamine + Acyl-carrier protein (R04550, EC 2.3.1.191). Catalysed by UDP-3-O-[3-hydroxymyristoyl] glucosamine N-acyltransferase: lpxD (PDMSB3_2583).
4. UDP-2,3-bis(3-hydroxytetradecanoyl)glucosamine <=> Lipid X. UDP-2,3-bis(3-hydroxytetradecanoyl)glucosamine + H2O <=> UMP + Lipid X (R04549, EC 3.6.1.54). Catalysed by UDP-2,3-diacylglucosamine hydrolase: lpxH (PDMSB3_2663).
5. UDP-2,3-bis(3-hydroxytetradecanoyl)glucosamine + Lipid X <=> Lipid A disaccharide. UDP-2,3-bis(3-hydroxytetradecanoyl)glucosamine + Lipid X <=> UDP + Lipid A disaccharide (R04606, EC 2.4.1.182). Catalysed by lipid-A-disaccharide synthase: lpxB (PDMSB3_2579).
6. Lipid A disaccharide <=> 2,3,2'3'-Tetrakis(3-hydroxytetradecanoyl)-D-glucosaminyl-1,6-beta-D-glucosamine 1,4'-bisphosphate. ATP + Lipid A disaccharide <=> ADP + 2,3,2'3'-Tetrakis(3-hydroxytetradecanoyl)-D-glucosaminyl-1,6-beta-D-glucosamine 1,4'-bisphosphate (R04657, EC 2.7.1.130). Catalysed by tetraacyldisaccharide 4'-kinase: lpxK (PDMSB3_3600).
7. 2,3,2'3'-Tetrakis(3-hydroxytetradecanoyl)-D-glucosaminyl-1,6-beta-D-glucosamine 1,4'-bisphosphate <=> 3-Deoxy-D-manno-octulosonyl-lipid IV(A). 2,3,2'3'-Tetrakis(3-hydroxytetradecanoyl)-D-glucosaminyl-1,6-beta-D-glucosamine 1,4'-bisphosphate + CMP-3-deoxy-D-manno-octulosonate <=> 3-Deoxy-D-manno-octulosonyl-lipid IV(A) + CMP (R04658, EC 2.4.99.12). Catalysed by 3-deoxy-D-manno-octulosonic-acid transferase: waaA (PDMSB3_0814).
8. 3-Deoxy-D-manno-octulosonyl-lipid IV(A) <=> KDO2-lipid IVA. 3-Deoxy-D-manno-octulosonyl-lipid IV(A) + CMP-3-deoxy-D-manno-octulosonate <=> KDO2-lipid IVA + CMP (R05074, EC 2.4.99.13). Catalysed by 3-deoxy-D-manno-octulosonic-acid transferase: waaA.
9. KDO2-lipid IVA <=> Lauroyl-KDO2-lipid IV(A). Dodecanoyl-[acyl-carrier protein] + KDO2-lipid IVA <=> Lauroyl-KDO2-lipid IV(A) + Acyl-carrier protein (R05146, EC 2.3.1.241). Catalysed by Kdo2-lipid IVA lauroyltransferase/acyltransferase: PDMSB3_0148, PDMSB3_2389.
10. Lauroyl-KDO2-lipid IV(A) <=> KDO2-lipid A. Reaction R05075. No gene is listed for this step.

[Reaction sequence 79 (genes listed for only part of it)]
1. Malonyl-[acyl-carrier protein] <=> Malonyl-[acp] methyl ester. S-Adenosyl-L-methionine + Malonyl-[acyl-carrier protein] <=> S-Adenosyl-L-homocysteine + Malonyl-[acp] methyl ester (R09543, EC 2.1.1.197). Catalysed by malonyl-CoA O-methyltransferase: bioC (PDMSB3_0369).
2. Malonyl-[acp] methyl ester <=> 3-Ketoglutaryl-[acp] methyl ester. Malonyl-[acp] methyl ester + Malonyl-[acyl-carrier protein] <=> 3-Ketoglutaryl-[acp] methyl ester + CO2 + Acyl-carrier protein (R10115, EC 2.3.1.179, 2.3.1.41). Catalysed by 3-oxoacyl-[acyl-carrier-protein] synthase I: fabB, PDMSB3_3355; 3-oxoacyl-[acyl-carrier-protein] synthase II: fabF, PDMSB3_3352.
3. 3-Ketoglutaryl-[acp] methyl ester <=> 3-Hydroxyglutaryl-[acp] methyl ester. 3-Ketoglutaryl-[acp] methyl ester + NADPH + H+ <=> 3-Hydroxyglutaryl-[acp] methyl ester + NADP+ (R10116, EC 1.1.1.100). Catalysed by 3-oxoacyl-[acyl-carrier protein] reductase: PDMSB3_0328.1, PDMSB3_0952.1, tsaC, PDMSB3_1273, PDMSB3_1468, PDMSB3_1612, PDMSB3_1613, PDMSB3_1739, PDMSB3_2226, PDMSB3_2242, PDMSB3_2371.1, PDMSB3_2391.1, PDMSB3_2479.1, fabG, PDMSB3_3323.1, PDMSB3_3335.1.
4. 3-Hydroxyglutaryl-[acp] methyl ester <=> Enoylglutaryl-[acp] methyl ester. 3-Hydroxyglutaryl-[acp] methyl ester <=> Enoylglutaryl-[acp] methyl ester + H2O (R10117, EC 4.2.1.59). Catalysed by 3-hydroxyacyl-[acyl-carrier-protein] dehydratase: fabZ.
5. Enoylglutaryl-[acp] methyl ester <=> Glutaryl-[acp] methyl ester. Enoylglutaryl-[acp] methyl ester + NADPH + H+ <=> Glutaryl-[acp] methyl ester + NADP+ (R10118, EC 1.3.1.10). Catalysed by enoyl-[acyl-carrier protein] reductase I: fabI.
6. Glutaryl-[acp] methyl ester <=> 3-Ketopimeloyl-[acp] methyl ester. Glutaryl-[acp] methyl ester + Malonyl-[acyl-carrier protein] <=> 3-Ketopimeloyl-[acp] methyl ester + CO2 + Acyl-carrier protein (R10119, EC 2.3.1.179, 2.3.1.41). Catalysed by 3-oxoacyl-[acyl-carrier-protein] synthase I: fabB, PDMSB3_3355; 3-oxoacyl-[acyl-carrier-protein] synthase II: fabF, PDMSB3_3352.
7. 3-Ketopimeloyl-[acp] methyl ester <=> 3-Hydroxypimeloyl-[acp] methyl ester. 3-Ketopimeloyl-[acp] methyl ester + NADPH + H+ <=> 3-Hydroxypimeloyl-[acp] methyl ester + NADP+ (R10120, EC 1.1.1.100). Catalysed by 3-oxoacyl-[acyl-carrier protein] reductase: PDMSB3_0328.1, PDMSB3_0952.1, tsaC, PDMSB3_1273, PDMSB3_1468, PDMSB3_1612, PDMSB3_1613, PDMSB3_1739, PDMSB3_2226, PDMSB3_2242, PDMSB3_2371.1, PDMSB3_2391.1, PDMSB3_2479.1, fabG, PDMSB3_3323.1, PDMSB3_3335.1.
8. 3-Hydroxypimeloyl-[acp] methyl ester <=> Enoylpimeloyl-[acp] methyl ester. 3-Hydroxypimeloyl-[acp] methyl ester <=> Enoylpimeloyl-[acp] methyl ester + H2O (R10121, EC 4.2.1.59). Catalysed by 3-hydroxyacyl-[acyl-carrier-protein] dehydratase: fabZ.
9. Enoylpimeloyl-[acp] methyl ester <=> Pimeloyl-[acyl-carrier protein] methyl ester. Enoylpimeloyl-[acp] methyl ester + NADPH + H+ <=> Pimeloyl-[acyl-carrier protein] methyl ester + NADP+ (R10122, EC 1.3.1.10). Catalysed by enoyl-[acyl-carrier protein] reductase I: fabI.
10. Pimeloyl-[acyl-carrier protein] methyl ester <=> Pimeloyl-[acyl-carrier protein]. Reaction R09725. No gene is listed for this step.

[Reaction sequence 80 (genes listed for only part of it)]
1. GTP <=> 2,5-Diamino-6-(5-phospho-D-ribosylamino)pyrimidin-4(3H)-one. GTP + 4 H2O <=> Formate + 2,5-Diamino-6-(5-phospho-D-ribosylamino)pyrimidin-4(3H)-one + 2 Orthophosphate (R00425, EC 3.5.4.25). Catalysed by GTP cyclohydrolase II: ribA (PDMSB3_1414.1); 3,4-dihydroxy 2-butanone 4-phosphate synthase / GTP cyclohydrolase II: ribB (PDMSB3_3468).
2. 2,5-Diamino-6-(5-phospho-D-ribosylamino)pyrimidin-4(3H)-one <=> 5-Amino-6-(5'-phosphoribosylamino)uracil. 2,5-Diamino-6-(5-phospho-D-ribosylamino)pyrimidin-4(3H)-one + H2O <=> 5-Amino-6-(5'-phosphoribosylamino)uracil + Ammonia (R03459, EC 3.5.4.26). Catalysed by diaminohydroxyphosphoribosylaminopyrimidine deaminase / 5-amino-6-(5-phosphoribosylamino)uracil reductase: ribD (PDMSB3_3416).
3. 5-Amino-6-(5'-phosphoribosylamino)uracil <=> 5-Amino-6-(5'-phospho-D-ribitylamino)uracil. 5-Amino-6-(5'-phospho-D-ribitylamino)uracil + NADP+ <=> 5-Amino-6-(5'-phosphoribosylamino)uracil + NADPH + H+ (R03458, EC 1.1.1.193). Catalysed by diaminohydroxyphosphoribosylaminopyrimidine deaminase / 5-amino-6-(5-phosphoribosylamino)uracil reductase: ribD.
4. 5-Amino-6-(5'-phospho-D-ribitylamino)uracil <=> 5-Amino-6-(1-D-ribitylamino)uracil. Reaction R07280. No gene is listed for this step.
5. New starting compound: D-Ribulose 5-phosphate <=> L-3,4-Dihydroxybutan-2-one 4-phosphate. D-Ribulose 5-phosphate <=> L-3,4-Dihydroxybutan-2-one 4-phosphate + Formate (R07281, EC 4.1.99.12). Catalysed by 3,4-dihydroxy 2-butanone 4-phosphate synthase: ribB (PDMSB3_3735); 3,4-dihydroxy 2-butanone 4-phosphate synthase / GTP cyclohydrolase II: ribB.
6. 5-Amino-6-(1-D-ribitylamino)uracil + L-3,4-Dihydroxybutan-2-one 4-phosphate <=> 6,7-Dimethyl-8-(D-ribityl)lumazine. 5-Amino-6-(1-D-ribitylamino)uracil + L-3,4-Dihydroxybutan-2-one 4-phosphate <=> 6,7-Dimethyl-8-(D-ribityl)lumazine + 2 H2O + Orthophosphate (R04457, EC 2.5.1.78). Catalysed by 6,7-dimethyl-8-ribityllumazine synthase: ribH (PDMSB3_1068), ribE (PDMSB3_3469).
7. 6,7-Dimethyl-8-(D-ribityl)lumazine <=> Riboflavin. 2 6,7-Dimethyl-8-(D-ribityl)lumazine <=> Riboflavin + 5-Amino-6-(1-D-ribitylamino)uracil (R00066, EC 2.5.1.9). Catalysed by riboflavin synthase: ribE (PDMSB3_3417).
8. Riboflavin <=> FMN. ATP + Riboflavin <=> ADP + FMN (R00549, EC 2.7.1.26). Catalysed by riboflavin kinase / FMN adenylyltransferase: ribF (PDMSB3_3555).
9. FMN <=> FAD. ATP + FMN <=> Diphosphate + FAD (R00161, EC 2.7.7.2). Catalysed by riboflavin kinase / FMN adenylyltransferase: ribF.

[Reaction sequence 81 (genes listed for only part of it)]
1. L-Aspartate <=> 4-Phospho-L-aspartate. Reaction R00480 (lysC), as in step 1 of reaction sequence 11.
2. 4-Phospho-L-aspartate <=> L-Aspartate 4-semialdehyde. Reaction R02291 (asd), as in step 2 of reaction sequence 11.
3. L-Aspartate 4-semialdehyde <=> L-Homoserine. Reaction R01773 (hom), as in step 3 of reaction sequence 29. Alternatively: Reaction R01775 (hom), as in step 3 of reaction sequence 29.
4. L-Homoserine <=> O-Succinyl-L-homoserine. Succinyl-CoA + L-Homoserine <=> CoA + O-Succinyl-L-homoserine (R01777, EC 2.3.1.46). Catalysed by homoserine O-acetyltransferase/O-succinyltransferase: metXS (PDMSB3_0133), PDMSB3_2794.1.
5. O-Succinyl-L-homoserine <=> L-Cystathionine. Reaction R03260. No gene is listed for this step.
6. From the product of step 3: L-Homoserine <=> O-Phospho-L-homoserine. Reaction R01771 (thrB), as in step 4 of reaction sequence 29.
7. O-Phospho-L-homoserine <=> L-Cystathionine. Reaction R13363. No gene is listed for this step.
8. L-Cystathionine <=> L-Homocysteine. L-Cystathionine + H2O <=> L-Homocysteine + Ammonia + Pyruvate (R01286, EC 4.4.1.13). Catalysed by cysteine-S-conjugate beta-lyase: metC (PDMSB3_1962).
9. L-Homocysteine <=> L-Methionine. 5-Methyltetrahydropteroyltri-L-glutamate + L-Homocysteine <=> Tetrahydropteroyltri-L-glutamate + L-Methionine (R04405, EC 2.1.1.14). Catalysed by 5-methyltetrahydropteroyltriglutamate--homocysteine methyltransferase: metE (PDMSB3_1856.1).

[Reaction sequence 82 (genes listed for only part of it)]
1. D-Glyceraldehyde 3-phosphate + Pyruvate <=> 1-Deoxy-D-xylulose 5-phosphate. Pyruvate + D-Glyceraldehyde 3-phosphate <=> 1-Deoxy-D-xylulose 5-phosphate + CO2 (R05636, EC 2.2.1.7). Catalysed by 1-deoxy-D-xylulose-5-phosphate synthase: dxs (PDMSB3_0228.1).
2. 1-Deoxy-D-xylulose 5-phosphate <=> 2-C-Methyl-D-erythritol 4-phosphate. 2-C-Methyl-D-erythritol 4-phosphate + NADP+ <=> 1-Deoxy-D-xylulose 5-phosphate + NADPH + H+ (R05688, EC 1.1.1.267). Catalysed by 1-deoxy-D-xylulose-5-phosphate reductoisomerase: dxr (PDMSB3_2587).
3. 2-C-Methyl-D-erythritol 4-phosphate <=> 4-(Cytidine 5'-diphospho)-2-C-methyl-D-erythritol. 2-C-Methyl-D-erythritol 4-phosphate + CTP <=> 4-(Cytidine 5'-diphospho)-2-C-methyl-D-erythritol + Diphosphate (R05633, EC 2.7.7.60). Catalysed by 2-C-methyl-D-erythritol 4-phosphate cytidylyltransferase: ispD (PDMSB3_1983).
4. 4-(Cytidine 5'-diphospho)-2-C-methyl-D-erythritol <=> 2-Phospho-4-(cytidine 5'-diphospho)-2-C-methyl-D-erythritol. 4-(Cytidine 5'-diphospho)-2-C-methyl-D-erythritol + ATP <=> 2-Phospho-4-(cytidine 5'-diphospho)-2-C-methyl-D-erythritol + ADP (R05634, EC 2.7.1.148). Catalysed by 4-diphosphocytidyl-2-C-methyl-D-erythritol kinase: ispE (PDMSB3_0412).
5. 2-Phospho-4-(cytidine 5'-diphospho)-2-C-methyl-D-erythritol <=> 2-C-Methyl-D-erythritol 2,4-cyclodiphosphate. 2-Phospho-4-(cytidine 5'-diphospho)-2-C-methyl-D-erythritol <=> 2-C-Methyl-D-erythritol 2,4-cyclodiphosphate + CMP (R05637, EC 4.6.1.12). Catalysed by 2-C-methyl-D-erythritol 2,4-cyclodiphosphate synthase: ispF (PDMSB3_1984).
6. 2-C-Methyl-D-erythritol 2,4-cyclodiphosphate <=> 1-Hydroxy-2-methyl-2-butenyl 4-diphosphate. 2-C-Methyl-D-erythritol 2,4-cyclodiphosphate + 2 Reduced ferredoxin <=> 1-Hydroxy-2-methyl-2-butenyl 4-diphosphate + H2O + 2 Oxidized ferredoxin (R08689, EC 1.17.7.1). Catalysed by (E)-4-hydroxy-3-methylbut-2-enyl-diphosphate synthase: ispG (PDMSB3_2825). Alternatively: 1-Hydroxy-2-methyl-2-butenyl 4-diphosphate + H2O + Oxidized flavodoxin <=> 2-C-Methyl-D-erythritol 2,4-cyclodiphosphate + Reduced flavodoxin (R10859, EC 1.17.7.3). Catalysed by (E)-4-hydroxy-3-methylbut-2-enyl-diphosphate synthase: ispG.
7. 1-Hydroxy-2-methyl-2-butenyl 4-diphosphate <=> Isopentenyl diphosphate. 1-Hydroxy-2-methyl-2-butenyl 4-diphosphate + 2 Reduced ferredoxin + 2 H+ <=> Isopentenyl diphosphate + 2 Oxidized ferredoxin + H2O (R05884, EC 1.17.7.4). Catalysed by 4-hydroxy-3-methylbut-2-en-1-yl diphosphate reductase: ispH (PDMSB3_3359.1), ispH (PDMSB3_3543).
8. Isopentenyl diphosphate <=> Dimethylallyl diphosphate. Reaction R01123. No gene is listed for this step.

[Reaction sequence 83 (genes listed for only part of it)]
1. 5-Phospho-alpha-D-ribose 1-diphosphate <=> 1-(5-Phospho-D-ribosyl)-ATP. 1-(5-Phospho-D-ribosyl)-ATP + Diphosphate <=> ATP + 5-Phospho-alpha-D-ribose 1-diphosphate (R01071, EC 2.4.2.17). Catalysed by ATP phosphoribosyltransferase: hisG (PDMSB3_3997); ATP phosphoribosyltransferase regulatory subunit: hisZ (PDMSB3_2815).
2. 1-(5-Phospho-D-ribosyl)-ATP <=> Phosphoribosyl-AMP. Reaction R04035. No gene is listed for this step.
3. Phosphoribosyl-AMP <=> 5-(5-Phospho-D-ribosylaminoformimino)-1-(5-phosphoribosyl)-imidazole-4-carboxamide. Reaction R04037. No gene is listed for this step.
4. 5-(5-Phospho-D-ribosylaminoformimino)-1-(5-phosphoribosyl)-imidazole-4-carboxamide <=> N-(5'-Phospho-D-1'-ribulosylformimino)-5-amino-1-(5''-phospho-D-ribosyl)-4-imidazolecarboxamide (R04640, EC 5.3.1.16). Catalysed by phosphoribosylformimino-5-aminoimidazole carboxamide ribotide isomerase: PDMSB3_0605.1, hisA (PDMSB3_3991).
5. N-(5'-Phospho-D-1'-ribulosylformimino)-5-amino-1-(5''-phospho-D-ribosyl)-4-imidazolecarboxamide <=> D-erythro-1-(Imidazol-4-yl)glycerol 3-phosphate. N-(5'-Phospho-D-1'-ribulosylformimino)-5-amino-1-(5''-phospho-D-ribosyl)-4-imidazolecarboxamide + L-Glutamine <=> D-erythro-1-(Imidazol-4-yl)glycerol 3-phosphate + 1-(5'-Phosphoribosyl)-5-amino-4-imidazolecarboxamide + L-Glutamate (R04558, EC 4.3.2.10). Catalysed by imidazole glycerol-phosphate synthase subunit HisF: hisF (PDMSB3_3989); imidazole glycerol-phosphate synthase subunit HisH: hisH (PDMSB3_3992).
6. D-erythro-1-(Imidazol-4-yl)glycerol 3-phosphate <=> 3-(Imidazol-4-yl)-2-oxopropyl phosphate. D-erythro-1-(Imidazol-4-yl)glycerol 3-phosphate <=> 3-(Imidazol-4-yl)-2-oxopropyl phosphate + H2O (R03457, EC 4.2.1.19). Catalysed by imidazoleglycerol-phosphate dehydratase: hisB (PDMSB3_3994).
7. 3-(Imidazol-4-yl)-2-oxopropyl phosphate <=> L-Histidinol phosphate. L-Histidinol phosphate + 2-Oxoglutarate <=> 3-(Imidazol-4-yl)-2-oxopropyl phosphate + L-Glutamate (R03243, EC 2.6.1.9). Catalysed by histidinol-phosphate aminotransferase: hisC.
8. L-Histidinol phosphate <=> L-Histidinol. Reaction R03013. No gene is listed for this step.
9. L-Histidinol <=> L-Histidinal. L-Histidinol + NAD+ <=> L-Histidinal + NADH + H+ (R03012, EC 1.1.1.23). Catalysed by histidinol dehydrogenase: hisD (PDMSB3_3996).
10. L-Histidinal <=> L-Histidine. L-Histidinal + H2O + NAD+ <=> L-Histidine + NADH + H+ (R01163, EC 1.1.1.23). Catalysed by histidinol dehydrogenase: hisD.

[Reaction sequence 84]
1. L-Glutamine <=> Carbamoyl phosphate. 2 ATP + L-Glutamine + HCO3- + H2O <=> 2 ADP + Orthophosphate + L-Glutamate + Carbamoyl phosphate (R00575, EC 6.3.5.5). Catalysed by carbamoyl-phosphate synthase large subunit: carB (PDMSB3_3168); carbamoyl-phosphate synthase small subunit: carA (PDMSB3_3169).
2. Carbamoyl phosphate <=> N-Carbamoyl-L-aspartate. Carbamoyl phosphate + L-Aspartate <=> Orthophosphate + N-Carbamoyl-L-aspartate (R01397, EC 2.1.3.2). Catalysed by aspartate carbamoyltransferase catalytic subunit: pyrB (PDMSB3_0748), PDMSB3_1005.1.
3. N-Carbamoyl-L-aspartate <=> (S)-Dihydroorotate. (S)-Dihydroorotate + H2O <=> N-Carbamoyl-L-aspartate (R01993, EC 3.5.2.3). Catalysed by dihydroorotase: pyrC (PDMSB3_0749), PDMSB3_2058.1, pyrC (PDMSB3_3768).
4. (S)-Dihydroorotate <=> Orotate. (S)-Dihydroorotate + Quinone <=> Orotate + Hydroquinone (R01868, EC 1.3.5.2). Catalysed by dihydroorotate dehydrogenase: pyrD (PDMSB3_1827). Alternatively: (S)-Dihydroorotate + NAD+ <=> Orotate + H+ + NADH (R01869, EC 1.3.1.14). Catalysed by dihydroorotate dehydrogenase electron transfer subunit: PDMSB3_0224; dihydroorotate dehydrogenase (NAD+) catalytic subunit: pyrD (PDMSB3_0225).
5. Orotate + 5-Phospho-alpha-D-ribose 1-diphosphate <=> Orotidine 5'-phosphate. Orotidine 5'-phosphate + Diphosphate <=> Orotate + 5-Phospho-alpha-D-ribose 1-diphosphate (R01870, EC 2.4.2.10). Catalysed by orotate phosphoribosyltransferase: pyrE (PDMSB3_4123).
6. Orotidine 5'-phosphate <=> UMP. Orotidine 5'-phosphate <=> UMP + CO2 (R00965, EC 4.1.1.23). Catalysed by orotidine-5'-phosphate decarboxylase: pyrF (PDMSB3_3822).

[Reaction sequence 85 (genes listed for only part of it)]
1. Phenylacetic acid <=> Phenylacetyl-CoA. ATP + Phenylacetic acid + CoA <=> AMP + Diphosphate + Phenylacetyl-CoA (R02539, EC 6.2.1.30). Catalysed by phenylacetate-CoA ligase: paaK (PDMSB3_3917).
2. Phenylacetyl-CoA <=> 2-(1,2-Epoxy-1,2-dihydrophenyl)acetyl-CoA. Phenylacetyl-CoA + Oxygen + NADPH + H+ <=> 2-(1,2-Epoxy-1,2-dihydrophenyl)acetyl-CoA + H2O + NADP+ (R09838, EC 1.14.13.149). Catalysed by ring-1,2-phenylacetyl-CoA epoxidase subunit PaaA: paaA (PDMSB3_4107); ring-1,2-phenylacetyl-CoA epoxidase subunit PaaB: paaB (PDMSB3_4108); ring-1,2-phenylacetyl-CoA epoxidase subunit PaaC: paaC (PDMSB3_4109); ring-1,2-phenylacetyl-CoA epoxidase subunit PaaD: paaD (PDMSB3_4110); ring-1,2-phenylacetyl-CoA epoxidase subunit PaaE: paaJ (PDMSB3_4111).
3. 2-(1,2-Epoxy-1,2-dihydrophenyl)acetyl-CoA <=> 2-Oxepin-2(3H)-ylideneacetyl-CoA (R09837, EC 5.3.3.18). Catalysed by 2-(1,2-epoxy-1,2-dihydrophenyl)acetyl-CoA isomerase: paaG (PDMSB3_3915).
4. 2-Oxepin-2(3H)-ylideneacetyl-CoA <=> 3-Oxo-5,6-dehydrosuberyl-CoA semialdehyde. Reaction R09836. No gene is listed for this step.
5. 3-Oxo-5,6-dehydrosuberyl-CoA semialdehyde <=> 3-Oxo-5,6-dehydrosuberyl-CoA. Reaction R09820. No gene is listed for this step.
6. 3-Oxo-5,6-dehydrosuberyl-CoA <=> 5-Carboxy-2-pentenoyl-CoA. 3-Oxo-5,6-dehydrosuberyl-CoA + CoA <=> 5-Carboxy-2-pentenoyl-CoA + Acetyl-CoA (R09839, EC 2.3.1.223). Catalysed by 2-(1,2-epoxy-1,2-dihydrophenyl)acetyl-CoA isomerase: paaG.
7. 5-Carboxy-2-pentenoyl-CoA <=> (3S)-3-Hydroxyadipyl-CoA. 5-Carboxy-2-pentenoyl-CoA + H2O <=> (3S)-3-Hydroxyadipyl-CoA (R06942, EC 4.2.1.17). Catalysed by enoyl-CoA hydratase: fadB, paaF.
8. (3S)-3-Hydroxyadipyl-CoA <=> 3-Oxoadipyl-CoA. (3S)-3-Hydroxyadipyl-CoA + NAD+ <=> 3-Oxoadipyl-CoA + NADH + H+ (R06941, EC 1.1.1.157). Catalysed by 3-hydroxybutyryl-CoA dehydrogenase: PDMSB3_0107.1, hbd (PDMSB3_1067), PDMSB3_1352, hbd (PDMSB3_2365.1), hbd (PDMSB3_3068.1).
9. 3-Oxoadipyl-CoA <=> Succinyl-CoA. Succinyl-CoA + Acetyl-CoA <=> CoA + 3-Oxoadipyl-CoA (R00829, EC 2.3.1.16). Catalysed by acetyl-CoA acyltransferase: fadA, atoB.

[Reaction sequence 86 (genes listed for only part of it)]
1. L-Tryptophan <=> L-Formylkynurenine. L-Tryptophan + Oxygen <=> L-Formylkynurenine (R00678, EC 1.13.11.11). Catalysed by tryptophan 2,3-dioxygenase: kynA (PDMSB3_0612), kynA (PDMSB3_3634).
2. L-Formylkynurenine <=> L-Kynurenine. L-Formylkynurenine + H2O <=> Formate + L-Kynurenine (R01959, EC 3.5.1.9). Catalysed by arylformamidase: PDMSB3_0613, PDMSB3_2383.1; arylformamidase: kynB (PDMSB3_3632).
3. L-Kynurenine <=> 3-Hydroxy-L-kynurenine. Reaction R01960. No gene is listed for this step.
4. 3-Hydroxy-L-kynurenine <=> 3-Hydroxyanthranilate. 3-Hydroxy-L-kynurenine + H2O <=> 3-Hydroxyanthranilate + L-Alanine (R02668, EC 3.7.1.3). Catalysed by kynureninase: kynU (PDMSB3_0611), kynU (PDMSB3_3633).
5. 3-Hydroxyanthranilate <=> 2-Amino-3-carboxymuconate semialdehyde. Reaction R02665. No gene is listed for this step.
6. 2-Amino-3-carboxymuconate semialdehyde <=> Quinolinate. Quinolinate + H2O <=> 2-Amino-3-carboxymuconate semialdehyde (R04293). Non-enzymatic.
7. Quinolinate <=> Nicotinate D-ribonucleotide. Reaction R03348 (nadC), as in step 3 of reaction sequence 17.
8. Nicotinate D-ribonucleotide <=> Deamino-NAD+. Reaction R03005 (nadD), as in step 4 of reaction sequence 17.
9. Deamino-NAD+ <=> NAD+. Reaction R00189 (nadE), as in step 5 of reaction sequence 17. Alternatively: Reaction R00257 (nadE), as in step 5 of reaction sequence 17.

[Reaction sequence 87 (genes listed for only part of it)]
1. L-Leucine <=> 4-Methyl-2-oxopentanoate. L-Leucine + 2-Oxoglutarate <=> 4-Methyl-2-oxopentanoate + L-Glutamate (R01090, EC 2.6.1.42). Catalysed by branched-chain amino acid aminotransferase: ilvE.
2. 4-Methyl-2-oxopentanoate + Enzyme N6-(lipoyl)lysine => [Dihydrolipoyllysine-residue (2-methylpropanoyl)transferase] S-(3-methylbutanoyl)dihydrolipoyllysine. Reaction R07601 then R07602. No gene is listed for this step.
3. [Dihydrolipoyllysine-residue (2-methylpropanoyl)transferase] S-(3-methylbutanoyl)dihydrolipoyllysine <=> 3-Methylbutanoyl-CoA + Enzyme N6-(dihydrolipoyl)lysine. Reaction R04097. No gene is listed for this step.
4. Enzyme N6-(dihydrolipoyl)lysine <=> Enzyme N6-(lipoyl)lysine. Reaction R07618 (odhL, lpd, PDMSB3_2876), as in step 6 of reaction sequence 4.
5. From the product of step 3: 3-Methylbutanoyl-CoA <=> 3-Methylcrotonyl-CoA. 3-Methylbutanoyl-CoA + FAD <=> 3-Methylcrotonyl-CoA + FADH2 (R04095, EC 1.3.8.4, 1.3.8.7). Catalysed by acyl-CoA dehydrogenase: PDMSB3_0321.1, mmgC, PDMSB3_0488.1, PDMSB3_1028, PDMSB3_1069, PDMSB3_1070, PDMSB3_1348, PDMSB3_1746, PDMSB3_1807, PDMSB3_2349.1, PDMSB3_2390.1, PDMSB3_3186.1; isovaleryl-CoA dehydrogenase: bcd (PDMSB3_2194.1).
6. 3-Methylcrotonyl-CoA <=> 3-Methylglutaconyl-CoA. ATP + 3-Methylcrotonyl-CoA + HCO3- <=> ADP + Orthophosphate + 3-Methylglutaconyl-CoA (R04138, EC 6.4.1.4). Catalysed by 3-methylcrotonyl-CoA carboxylase alpha subunit: accA (PDMSB3_1754), accA (PDMSB3_2191.1); 3-methylcrotonyl-CoA carboxylase beta subunit: PDMSB3_1753, PDMSB3_2193.1.
7. 3-Methylglutaconyl-CoA <=> (S)-3-Hydroxy-3-methylglutaryl-CoA. (S)-3-Hydroxy-3-methylglutaryl-CoA <=> 3-Methylglutaconyl-CoA + H2O (R02085, EC 4.2.1.18). Catalysed by methylglutaconyl-CoA hydratase: PDMSB3_2192.1.
8. (S)-3-Hydroxy-3-methylglutaryl-CoA <=> Acetoacetate. (S)-3-Hydroxy-3-methylglutaryl-CoA <=> Acetyl-CoA + Acetoacetate (R01360, EC 4.1.3.4). Catalysed by hydroxymethylglutaryl-CoA lyase: liuE (PDMSB3_0268).

[Reaction sequence 88 (genes listed for only part of it)]
1. Sulfur-carrier protein <=> Adenylyl-[sulfur-carrier protein]. Reaction R07459. No gene is listed for this step.
2. Adenylyl-[sulfur-carrier protein] <=> Thiocarboxy-[sulfur-carrier protein]. Reaction R07461. No gene is listed for this step.
3. New starting compound: Glycine <=> Iminoglycine. Glycine + Oxygen <=> Iminoglycine + Hydrogen peroxide (R07463, EC 1.4.3.19). Catalysed by glycine oxidase: thiO (PDMSB3_4011).
4. 1-Deoxy-D-xylulose 5-phosphate + Iminoglycine + Thiocarboxy-[sulfur-carrier protein] <=> 2-[(2R,5Z)-2-Carboxy-4-methylthiazol-5(2H)-ylidene]ethyl phosphate. 1-Deoxy-D-xylulose 5-phosphate + Iminoglycine + Thiocarboxy-[sulfur-carrier protein] <=> 2-[(2R,5Z)-2-Carboxy-4-methylthiazol-5(2H)-ylidene]ethyl phosphate + Sulfur-carrier protein + 2 H2O (R10247, EC 2.8.1.10). Catalysed by thiazole synthase: thiG (PDMSB3_4009).
5. 2-[(2R,5Z)-2-Carboxy-4-methylthiazol-5(2H)-ylidene]ethyl phosphate <=> 2-(2-Carboxy-4-methylthiazol-5-yl)ethyl phosphate. Reaction R09977. No gene is listed for this step.
6. New starting compound: Aminoimidazole ribotide <=> 4-Amino-2-methyl-5-(phosphooxymethyl)pyrimidine. Aminoimidazole ribotide + S-Adenosyl-L-methionine <=> 4-Amino-2-methyl-5-(phosphooxymethyl)pyrimidine + 5'-Deoxyadenosine + L-Methionine + Formate + CO (R03472, EC 4.1.99.17). Catalysed by phosphomethylpyrimidine synthase: thiC (PDMSB3_2980).
7. 4-Amino-2-methyl-5-(phosphooxymethyl)pyrimidine <=> 4-Amino-5-hydroxymethyl-2-methylpyrimidine diphosphate. ATP + 4-Amino-2-methyl-5-(phosphooxymethyl)pyrimidine <=> ADP + 4-Amino-5-hydroxymethyl-2-methylpyrimidine diphosphate (R04509, EC 2.7.4.7). Catalysed by hydroxymethylpyrimidine/phosphomethylpyrimidine kinase: PDMSB3_0742, thiD (PDMSB3_2620).
8. 4-Amino-5-hydroxymethyl-2-methylpyrimidine diphosphate + 2-(2-Carboxy-4-methylthiazol-5-yl)ethyl phosphate <=> Thiamin monophosphate. 4-Amino-5-hydroxymethyl-2-methylpyrimidine diphosphate + 2-(2-Carboxy-4-methylthiazol-5-yl)ethyl phosphate <=> Thiamin monophosphate + Diphosphate + CO2 (R10712, EC 2.5.1.3). Catalysed by thiamine-phosphate pyrophosphorylase: thiE (PDMSB3_4008).
9. Thiamin monophosphate <=> Thiamin diphosphate. ATP + Thiamin monophosphate <=> ADP + Thiamin diphosphate (R00617, EC 2.7.4.16). Catalysed by thiamine-monophosphate kinase: thiL (PDMSB3_3818).

[Reaction sequence 89 (genes listed for only part of it)]
1. D-Erythrose 4-phosphate <=> 4-Phospho-D-erythronate. Reaction R01825. No gene is listed for this step.
2. 4-Phospho-D-erythronate <=> 2-Oxo-3-hydroxy-4-phosphobutanoate. Reaction R04210. No gene is listed for this step.
3. 2-Oxo-3-hydroxy-4-phosphobutanoate <=> O-Phospho-4-hydroxy-L-threonine. O-Phospho-4-hydroxy-L-threonine + 2-Oxoglutarate <=> 2-Oxo-3-hydroxy-4-phosphobutanoate + L-Glutamate (R05085, EC 2.6.1.52). Catalysed by phosphoserine aminotransferase: serC.
4. O-Phospho-4-hydroxy-L-threonine <=> 2-Amino-3-oxo-4-phosphonooxybutyrate. O-Phospho-4-hydroxy-L-threonine + NAD+ <=> 2-Amino-3-oxo-4-phosphonooxybutyrate + NADH + H+ (R05681, EC 1.1.1.262). Catalysed by 4-hydroxythreonine-4-phosphate dehydrogenase: pdxA (PDMSB3_0516).
5. 2-Amino-3-oxo-4-phosphonooxybutyrate <=> 3-Amino-2-oxopropyl phosphate. 2-Amino-3-oxo-4-phosphonooxybutyrate <=> 3-Amino-2-oxopropyl phosphate + CO2 (R07406, EC 1.1.1.262). Catalysed by 4-hydroxythreonine-4-phosphate dehydrogenase: pdxA.
6. 3-Amino-2-oxopropyl phosphate <=> Pyridoxine phosphate. 3-Amino-2-oxopropyl phosphate + 1-Deoxy-D-xylulose 5-phosphate <=> Pyridoxine phosphate + Orthophosphate + 2 H2O (R05838, EC 2.6.99.2). Catalysed by pyridoxine 5-phosphate synthase: pdxJ (PDMSB3_3201).

The pathway described above: Metabolic pathways - Paraburkholderia dioscoreae
KEGG pathway pdio01100
